2702.441 (emmamglass/bacterialvaginosis_interactions): Cysteine and methionine metabolism
Organism: Gardnerella vaginalis
15 reactions and 20 genes.
The model file names no subsystems; reactions are grouped by the subsystem or pathway that their identifiers have in BiGG, VMH, KEGG or MetaCyc, so a group may be only a fragment of its pathway.
Identifiers like gvg:HMPREF0421_20456 are KEGG genes, often of other species, which seem to stand in for this genome's matching genes.

- L-Serine <=> Dehydroalanine + H2O in the cytosol. L-Serine hydro-lyase (deaminating) (EC 4.3.1.17), encoded by gvg:HMPREF0421_20456.
- 3-Mercaptolactate + NAD <=> Mercaptopyruvate + NADH + H+ in the cytosol. 3-Mercaptolactate:NAD+ oxidoreductase (EC 1.1.1.27), encoded by gvh:HMPREF9231_0845 or gvg:HMPREF0421_20527.
- L-Glutamate + Mercaptopyruvate <=> 2-Oxoglutarate + L-Cysteine in the cytosol. CGT (EC 2.6.1.1, 2.6.1.3), encoded by gvh:HMPREF9231_1230.
- L-Cysteate + 2-Oxoglutarate <=> 3-Sulfopyruvate + L-Glutamate in the cytosol. L-Cysteate:2-oxoglutarate aminotransferase (EC 2.6.1.1), encoded by gvh:HMPREF9231_1230.
- 3-Sulfinoalanine + 2-Oxoglutarate <=> 3-Sulfinopyruvate + L-Glutamate in the cytosol. 3-Sulfino-L-Alanine:2-Oxoglutarate Aminotransferase (EC 2.6.1.1), encoded by gvh:HMPREF9231_1230.
- 5-Methylthioadenosine + H2O <=> 5-Methylthio-D-ribose + Adenine in the cytosol. 5'-methylthioadenosine nucleosidase (EC 3.2.2.16, 3.2.2.9), encoded by gvg:HMPREF0421_20349 or gvh:HMPREF9231_1176.
- H2O + S-Adenosyl-homocysteine <=> S-Ribosylhomocysteine + Adenine in the cytosol. S-Adenosyl-L-homocysteine homocysteinylribohydrolase (EC 3.2.2.9), encoded by gvg:HMPREF0421_20349 or gvh:HMPREF9231_1176.
- S-Ribosylhomocysteine => N-(3-Oxododecanoyl)homoserine lactone + Homocysteine in the cytosol. S-(5-deoxy-D-ribos-5-yl)-L-homocysteine homocysteine-lyase[(4S)-4,5-dihydroxypentan-2,3-dione-forming] (EC 4.4.1.21), encoded by gvg:HMPREF0421_20913.
- Homocysteine + 5-Methyltetrahydropteroyltri-L-glutamate => L-Methionine + Tetrahydropteroyltri-L-glutamate in the cytosol. 5-Methyltetrahydropteroyltriglutamate---Homocysteine S-Methyltransferase (EC 2.1.1.14), encoded by gvh:HMPREF9231_0819.
- 5-Methyltetrahydrofolate + Homocysteine <=> L-Methionine + Tetrahydrofolate in the cytosol. 5-Methyltetrahydrofolate:L-homocysteine S-methyltransferase (EC 2.1.1.13), encoded by daa:AKL17_2636.
- H2O + ATP + L-Methionine => Phosphate + PPi + S-Adenosyl-L-methionine + H+ in the cytosol. Methionine Adenosyltransferase (EC 2.5.1.6), encoded by mcu:HMPREF0573_11248 or gvh:HMPREF9231_0802.
- DNA cytosine + S-Adenosyl-L-methionine <=> DNA 5-methylcytosine + S-Adenosyl-homocysteine + H+ in the cytosol. DNA (cytosine-5-)-methyltransferase (EC 2.1.1.37), encoded by sgq:SGLAD_v1c04160 or rto:RTO_14860 or mcu:HMPREF0573_11246 or ank:AnaeK_3948.
- H2O + S-Adenosyl-homocysteine <=> Homocysteine + Adenosine in the cytosol. ADENOSYLHOMOCYSTEINASE-RXN (EC 3.3.1.1), encoded by gvg:HMPREF0421_20382.
- Acetyl-CoA + L-Serine <=> CoA + O-Acetyl-L-serine in the cytosol. Serine Acetyltransferase (EC 2.3.1.30), encoded by mpl:Mpal_1220 or gvh:HMPREF9231_0552.
- H2S + O-Acetyl-L-serine => Acetate + L-Cysteine in the cytosol. Cysteine Synthase (EC 2.5.1.47, 2.5.1.65), encoded by pfla:Pflav_073950 or gvh:HMPREF9231_0553.